Alternate Carbon and Nitrogen source, D Amino acids Metabolism in an organism or community that the file does not name
Subsystem of SRR9220221.asm1 (Gibbons-Lab/2021_microbiome_course_data), a genome-scale metabolic model of an organism or community that the file does not name. It holds 9 reactions and 2 genes.
The model file names no subsystems; reactions are grouped by the subsystem or pathway that their identifiers have in BiGG, VMH, KEGG or MetaCyc, so a group may be only a fragment of its pathway.

1. D Amino acid dehydrogenase  val D
   Flavin adenine dinucleotide oxidized + H2O + D Valine + 2 H+ => 3-Methyl-2-oxobutanoate + Flavin adenine dinucleotide reduced + Ammonium  (cytosol)
   Genes: k141_12_21

2. D Amino acid dehydrogenase  arg D
   D-Arginine + Flavin adenine dinucleotide oxidized + H2O => 2-Oxoarginine + Flavin adenine dinucleotide reduced + Ammonium  (cytosol)
   Genes: k141_12_21

3. D Amino acid dehydrogenase  orn D
   Flavin adenine dinucleotide oxidized + H2O + D-Ornithine => 5-Amino-2-oxopentanoate + Flavin adenine dinucleotide reduced + Ammonium  (cytosol)
   Genes: k141_12_21

4. D Amino acid dehydrogenase  pro D
   Flavin adenine dinucleotide oxidized + D-Proline => 1-Pyrroline-2-carboxylate + Flavin adenine dinucleotide reduced  (cytosol)
   Genes: k141_12_21

5. Delta1 piperideine 2 carboxylate reductase
   1-Pyrroline-2-carboxylate + 2 H+ + Nicotinamide adenine dinucleotide phosphate - reduced => Nicotinamide adenine dinucleotide phosphate + L-Proline  (cytosol)

6. D Amino acid dehydrogenase  ser D
   Flavin adenine dinucleotide oxidized + H2O + D-Serine => Flavin adenine dinucleotide reduced + Hydroxypyruvate + Ammonium  (cytosol)
   Genes: k141_12_21

7. Cysteine racemase
   L-Cysteine <=> D-Cysteine  (cytosol)
   Genes: k141_76_20

8. Methionine racemase
   L-Methionine <=> D-Methionine  (cytosol)
   Genes: k141_76_20

9. D Amino acid dehydrogenase  D met
   Flavin adenine dinucleotide oxidized + H2O + D-Methionine => 2-keto-4-methylthiobutyrate + Flavin adenine dinucleotide reduced + Ammonium  (cytosol)
   Genes: k141_12_21